# Metabolic pathways - Priestia koreensis (part 7 of 8)
KEGG pathway pks01100
Organism: Priestia koreensis (Prokaryotes > Bacteria > Bacilli > Priestia)
Genes are placed on KEGG's reference pathway by orthology. The organism may not use every step.

Further reactions
alpha-D-Glucose 6-phosphate <=> alpha-D-Glucose. Protein N(pi)-phospho-L-histidine + D-Glucose <=> Protein histidine + alpha-D-Glucose 6-phosphate (R02738, EC 2.7.1.199). Catalysed by sugar PTS system EIIA component: IE339_07050; glucose PTS system EIICBA or EIICB component: IE339_05280.
CTP <=> CMP. CTP + H2O <=> CMP + Diphosphate (R00515, EC 3.6.1.-). Catalysed by nucleoside triphosphate pyrophosphatase: maf (IE339_19760).
CMP <=> Cytidine. CMP + H2O <=> Cytidine + Orthophosphate (R00511, EC 3.1.3.5). Catalysed by 5'-nucleotidase: IE339_02215.
Cytidine <=> Uridine. Cytidine + H2O <=> Uridine + Ammonia (R01878, EC 3.5.4.5). Catalysed by cytidine deaminase: IE339_01890, IE339_13415, IE339_19150.
Uracil <=> Cytosine. Cytosine + H2O <=> Uracil + Ammonia (R00974, EC 3.5.4.1). Catalysed by cytosine/creatinine deaminase: IE339_04425.
Cytidine <=> Cytosine. Cytidine + Orthophosphate <=> Cytosine + alpha-D-Ribose 1-phosphate (R02296, EC 2.4.2.2). Catalysed by pyrimidine-nucleoside phosphorylase: IE339_18280.
CMP <=> Cytidine. ATP + Cytidine <=> ADP + CMP (R00513, EC 2.7.1.48). Catalysed by uridine kinase: IE339_10695, udk (IE339_19440).
CMP <=> Cytidine. UTP + Cytidine <=> UDP + CMP (R00516). Catalysed by uridine kinase: IE339_10695, udk.
CMP <=> Cytidine. GTP + Cytidine <=> GDP + CMP (R00517, EC 2.7.1.48). Catalysed by uridine kinase: IE339_10695, udk.
CMP <=> Cytidine. dATP + Cytidine <=> dADP + CMP (R01548). Catalysed by uridine kinase: IE339_10695, udk.
CMP <=> Cytidine. dGTP + Cytidine <=> dGDP + CMP (R02091). Catalysed by uridine kinase: IE339_10695, udk.
CMP <=> Cytidine. dCTP + Cytidine <=> dCDP + CMP (R02371). Catalysed by uridine kinase: IE339_10695, udk.
CMP <=> Cytidine. dUTP + Cytidine <=> dUDP + CMP (R02372). Catalysed by uridine kinase: IE339_10695, udk.
CDP <=> CMP. ATP + CMP <=> ADP + CDP (R00512, EC 2.7.4.25). Catalysed by CMP/dCMP kinase: IE339_18000.
dUDP <=> dUMP. ATP + dUMP <=> ADP + dUDP (R02098, EC 2.7.4.9). Catalysed by dTMP kinase: IE339_00235.
dUMP <=> dCMP. dCMP + H2O <=> dUMP + Ammonia (R01663, EC 3.5.4.12). Catalysed by dCMP deaminase: IE339_19290.
L-Lysine <=> (3S)-3,6-Diaminohexanoate (R00461, EC 5.4.3.2). Catalysed by lysine 2,3-aminomutase: ablA (IE339_06910).
D-Lysine <=> 6-Amino-2-oxohexanoate. D-Lysine + 2-Oxo acid <=> 6-Amino-2-oxohexanoate + D-Amino acid (R02851, EC 2.6.1.21). Catalysed by D-alanine transaminase: IE339_06930.
L-Serine <=> Dehydroalanine. L-Serine <=> Dehydroalanine + H2O (R00590, EC 4.3.1.17). Catalysed by L-serine dehydratase: sdaAA, sdaAB.
L-Serine <=> 5,10-Methylenetetrahydromethanopterin. L-Serine + 5,6,7,8-Tetrahydromethanopterin <=> 5,10-Methylenetetrahydromethanopterin + Glycine + H2O (R09099, EC 2.1.2.1). Catalysed by glycine hydroxymethyltransferase: IE339_22790.
Chitobiose <=> N-Acetyl-D-glucosamine. Chitobiose + H2O <=> 2 N-Acetyl-D-glucosamine (R00022, EC 3.2.1.52). Catalysed by beta-N-acetylhexosaminidase: IE339_07455, IE339_22375.
Uroporphyrinogen I <=> Coproporphyrinogen I. Uroporphyrinogen I <=> Coproporphyrinogen I + 4 CO2 (R04972, EC 4.1.1.37). Catalysed by uroporphyrinogen decarboxylase: hemE.
Heme <=> Heme O. Heme + H2O + trans,trans-Farnesyl diphosphate <=> Heme O + Diphosphate (R07411, EC 2.5.1.141). Catalysed by heme o synthase: IE339_05685, IE339_14325.
Heme O <=> Heme A. Heme O + H2O + 2 Acceptor <=> Heme A + 2 Reduced acceptor (R07412, EC 1.17.99.9). Catalysed by heme a synthase: IE339_05680.
L-Proline <=> Hydroxyproline. L-Proline + 2-Oxoglutarate + Oxygen <=> Hydroxyproline + Succinate + CO2 (R01252, EC 1.14.11.2). Catalysed by prolyl 4-hydroxylase: IE339_12000.
Hydroxyproline <=> L-1-Pyrroline-3-hydroxy-5-carboxylate. Hydroxyproline + NAD+ <=> L-1-Pyrroline-3-hydroxy-5-carboxylate + NADH + H+ (R03291, EC 1.5.1.2). Catalysed by pyrroline-5-carboxylate reductase: proC, IE339_15940.
Hydroxyproline <=> L-1-Pyrroline-3-hydroxy-5-carboxylate. Hydroxyproline + NADP+ <=> L-1-Pyrroline-3-hydroxy-5-carboxylate + NADPH + H+ (R03293, EC 1.5.1.2). Catalysed by pyrroline-5-carboxylate reductase: proC, IE339_15940.
alpha-D-Ribose 1-phosphate <=> D-Ribose 5-phosphate (R01057, EC 5.4.2.2, 5.4.2.7). Catalysed by phosphoglucomutase: IE339_03010; phosphopentomutase: deoB (IE339_18290).
UMP <=> UTP. UTP + H2O <=> UMP + Diphosphate (R00662, EC 3.6.1.-). Catalysed by nucleoside triphosphate pyrophosphatase: maf.
UMP <=> Uridine. UMP + H2O <=> Uridine + Orthophosphate (R00963, EC 3.1.3.5). Catalysed by 5'-nucleotidase: IE339_02215.
UMP <=> Uracil. UMP + Diphosphate <=> Uracil + 5-Phospho-alpha-D-ribose 1-diphosphate (R00966, EC 2.4.2.9). Catalysed by uracil phosphoribosyltransferase: upp (IE339_22785); pyrimidine operon attenuation protein / uracil phosphoribosyltransferase: pyrR (IE339_17545).
UMP <=> Uridine. UTP + Uridine <=> UDP + UMP (R00967). Catalysed by uridine kinase: IE339_10695, udk.
UMP <=> Uridine. GTP + Uridine <=> GDP + UMP (R00968, EC 2.7.1.48). Catalysed by uridine kinase: IE339_10695, udk.
UMP <=> Uridine. ITP + Uridine <=> IDP + UMP (R00970). Catalysed by uridine kinase: IE339_10695, udk.
UMP <=> Uridine. dGTP + Uridine <=> dGDP + UMP (R01880). Catalysed by uridine kinase: IE339_10695, udk.
UMP <=> Uridine. dTTP + Uridine <=> dTDP + UMP (R02097). Catalysed by uridine kinase: IE339_10695, udk.
UMP <=> Uridine. dCTP + Uridine <=> dCDP + UMP (R02327). Catalysed by uridine kinase: IE339_10695, udk.
UMP <=> Uridine. dUTP + Uridine <=> dUDP + UMP (R02332). Catalysed by uridine kinase: IE339_10695, udk.
Thiamin diphosphate <=> Thiamin monophosphate. Thiamin diphosphate + H2O <=> Thiamin monophosphate + Orthophosphate (R00615, EC 3.6.1.-). Catalysed by ribosome biogenesis GTPase / thiamine phosphate phosphatase: rsgA.
Thiamin diphosphate <=> Thiamin triphosphate. Thiamin diphosphate + ADP <=> Thiamin triphosphate + AMP (R11319, EC 2.7.4.3). Catalysed by adenylate kinase: IE339_00800, IE339_01380.
Inositol 1-phosphate <=> myo-Inositol. Inositol 1-phosphate + H2O <=> myo-Inositol + Orthophosphate (R01185, EC 3.1.3.25). Catalysed by myo-inositol-1(or 4)-monophosphatase: IE339_05605.
Links Menaquinol and Menaquinone. 2 Menaquinol + Oxygen + n H+ <=> 2 Menaquinone + 2 H2O + n H+ (R09492, EC 7.1.1.5). Catalysed by cytochrome aa3-600 menaquinol oxidase subunit II: qoxA (IE339_23125); cytochrome aa3-600 menaquinol oxidase subunit I: qoxB (IE339_23120); cytochrome aa3-600 menaquinol oxidase subunit III: qoxC (IE339_23115); cytochrome aa3-600 menaquinol oxidase subunit IV: qoxD (IE339_23110).
Menaquinone <=> Menaquinol. Menaquinone + H+ + NADH <=> Menaquinol + NAD+ (R02964, EC 1.6.5.2). Catalysed by NAD(P)H dehydrogenase (quinone): IE339_12005.
2-Polyprenyl-6-methoxy-1,4-benzoquinone <=> 2-Polyprenyl-3-methyl-6-methoxy-1,4-benzoquinone. 2-Polyprenyl-6-methoxy-1,4-benzoquinone + S-Adenosyl-L-methionine <=> 2-Polyprenyl-3-methyl-6-methoxy-1,4-benzoquinone + S-Adenosyl-L-homocysteine (R08774). Catalysed by demethylmenaquinone methyltransferase / 2-methoxy-6-polyprenyl-1,4-benzoquinol methylase: IE339_17925.
Links Ubiquinol and Ubiquinone. 2 Ubiquinol + Oxygen + 4 H+ <=> 2 Ubiquinone + 2 H2O + 4 H+ (R11325, EC 7.1.1.7). Catalysed by cytochrome bd ubiquinol oxidase subunit I: IE339_07620, IE339_21010; cytochrome bd ubiquinol oxidase subunit II: cydB (IE339_07625), IE339_21015.
L-Homocysteine <=> Hydrogen sulfide. L-Homocysteine + H2O <=> Hydrogen sulfide + Ammonia + 2-Oxobutanoate (R01283, EC 4.4.1.2). Catalysed by cystathionine gamma-lyase / homocysteine desulfhydrase: IE339_19400.
L-Homocysteine <=> L-Methionine. S-Methyl-L-methionine + L-Homocysteine <=> 2 L-Methionine (R11063, EC 2.1.1.10). Catalysed by homocysteine S-methyltransferase: mmuM (IE339_13230).
meso-2,6-Diaminoheptanedioate <=> UDP-N-acetylmuramoyl-L-alanyl-gamma-D-glutamyl-meso-2,6-diaminopimelate. ATP + UDP-N-acetylmuramoyl-L-alanyl-D-glutamate + meso-2,6-Diaminoheptanedioate <=> ADP + Orthophosphate + UDP-N-acetylmuramoyl-L-alanyl-gamma-D-glutamyl-meso-2,6-diaminopimelate (R02788, EC 6.3.2.13). Catalysed by UDP-N-acetylmuramoyl-L-alanyl-D-glutamate--2,6-diaminopimelate ligase: IE339_08180, IE339_13330, IE339_17670.
UDP-N-acetylmuramoyl-L-alanyl-gamma-D-glutamyl-meso-2,6-diaminopimelate <=> UDP-N-acetylmuramoyl-L-alanyl-D-glutamyl-6-carboxy-L-lysyl-D-alanyl-D-alanine. ATP + UDP-N-acetylmuramoyl-L-alanyl-gamma-D-glutamyl-meso-2,6-diaminopimelate + D-Alanyl-D-alanine <=> ADP + Orthophosphate + UDP-N-acetylmuramoyl-L-alanyl-D-glutamyl-6-carboxy-L-lysyl-D-alanyl-D-alanine (R04617, EC 6.3.2.10). Catalysed by UDP-N-acetylmuramoyl-tripeptide--D-alanyl-D-alanine ligase: IE339_01140, IE339_24130.
UDP-N-acetylmuramoyl-L-alanyl-D-glutamyl-6-carboxy-L-lysyl-D-alanyl-D-alanine <=> Undecaprenyl-diphospho-N-acetylmuramoyl-L-alanyl-D-glutamyl-meso-2,6-diaminopimeloyl-D-alanyl-D-alanine. UDP-N-acetylmuramoyl-L-alanyl-D-glutamyl-6-carboxy-L-lysyl-D-alanyl-D-alanine + di-trans,poly-cis-Undecaprenyl phosphate <=> UMP + Undecaprenyl-diphospho-N-acetylmuramoyl-L-alanyl-D-glutamyl-meso-2,6-diaminopimeloyl-D-alanyl-D-alanine (R05630, EC 2.7.8.13). Catalysed by phospho-N-acetylmuramoyl-pentapeptide-transferase: IE339_17665.
Undecaprenyl-diphospho-N-acetylmuramoyl-L-alanyl-D-glutamyl-meso-2,6-diaminopimeloyl-D-alanyl-D-alanine <=> Undecaprenyl-diphospho-N-acetylmuramoyl-(N-acetylglucosamine)-L-alanyl-D-glutamyl-meso-2,6-diaminopimeloyl-D-alanyl-D-alanine. Undecaprenyl-diphospho-N-acetylmuramoyl-L-alanyl-D-glutamyl-meso-2,6-diaminopimeloyl-D-alanyl-D-alanine + UDP-N-acetyl-alpha-D-glucosamine <=> Undecaprenyl-diphospho-N-acetylmuramoyl-(N-acetylglucosamine)-L-alanyl-D-glutamyl-meso-2,6-diaminopimeloyl-D-alanyl-D-alanine + UDP (R05032, EC 2.4.1.227). Catalysed by UDP-N-acetylglucosamine--N-acetylmuramyl-(pentapeptide) pyrophosphoryl-undecaprenol N-acetylglucosamine transferase: IE339_12185.
Sucrose <=> D-Glucose + D-Fructose. Sucrose + H2O <=> D-Fructose + D-Glucose (R00801, EC 3.2.1.10, 3.2.1.20). Catalysed by oligo-1,6-glucosidase: IE339_21450; alpha-glucosidase: IE339_02960, IE339_06425.
D-Glucose <=> Sucrose. D-Glucose + Levan <=> Sucrose + Levan (R05140, EC 2.4.1.10). Catalysed by levansucrase: IE339_14315.
Cellobiose <=> D-Glucose. Cellobiose + H2O <=> 2 D-Glucose (R00306, EC 3.2.1.21). Catalysed by beta-glucosidase: IE339_01825.
Cellodextrin <=> Cellobiose. Cellodextrin + (n-2) H2O <=> (n-2) D-Glucose + Cellobiose (R02887, EC 3.2.1.21). Catalysed by beta-glucosidase: IE339_01825.
beta-D-Glucoside <=> D-Glucose. beta-D-Glucoside + H2O <=> D-Glucose + ROH (R03527, EC 3.2.1.21). Catalysed by beta-glucosidase: IE339_01825.
D-Glucuronolactone <=> D-Glucarate. D-Glucuronolactone + NAD+ + 2 H2O <=> D-Glucarate + NADH + H+ (R02957, EC 1.2.1.3). Catalysed by aldehyde dehydrogenase (NAD+): IE339_03985, IE339_06995, IE339_12635, IE339_16350.
3-Dehydro-L-gulonate <=> 3-Dehydro-L-gulonate 6-phosphate. 3-Dehydro-L-gulonate + ATP <=> 3-Dehydro-L-gulonate 6-phosphate + ADP (R07127, EC 2.7.1.53). Catalysed by L-xylulokinase: IE339_10130.
L-Xylulose <=> L-Xylulose 5-phosphate. ATP + L-Xylulose <=> ADP + L-Xylulose 5-phosphate (R01901, EC 2.7.1.53). Catalysed by L-xylulokinase: IE339_10130.
O-Succinyl-L-homoserine <=> 2-Oxobutanoate. O-Succinyl-L-homoserine + H2O <=> 2-Oxobutanoate + Succinate + Ammonia (R00999, EC 2.5.1.48). Catalysed by cystathionine gamma-synthase: IE339_05920.
O-Succinyl-L-homoserine <=> L-Homocysteine. O-Succinyl-L-homoserine + Hydrogen sulfide <=> L-Homocysteine + Succinate (R01288, EC 2.5.1.48). Catalysed by cystathionine gamma-synthase: IE339_05920.
Adenosyl cobyrinate hexaamide <=> Adenosyl cobinamide. Adenosyl cobyrinate hexaamide + (R)-1-Aminopropan-2-ol <=> Adenosyl cobinamide + H2O (R05226, EC 3.5.1.90). Catalysed by adenosylcobinamide hydrolase: IE339_16055.
Indole-3-acetaldehyde <=> Indole-3-acetate. Indole-3-acetaldehyde + NAD+ + H2O <=> Indole-3-acetate + NADH + H+ (R02678, EC 1.2.1.3). Catalysed by aldehyde dehydrogenase (NAD+): IE339_03985, IE339_06995, IE339_12635, IE339_16350.
L-Formylkynurenine <=> Formylanthranilate. L-Formylkynurenine + H2O <=> Formylanthranilate + L-Alanine (R03936, EC 3.7.1.3). Catalysed by kynureninase: kynU.
Formylanthranilate <=> Anthranilate. Formylanthranilate + H2O <=> Formate + Anthranilate (R00988, EC 3.5.1.9). Catalysed by arylformamidase: kynB.
Anthranilate <=> L-Kynurenine. L-Kynurenine + H2O <=> Anthranilate + L-Alanine (R00987, EC 3.7.1.3). Catalysed by kynureninase: kynU.
3-Hydroxyanthranilate <=> Cinnavalininate. 2 3-Hydroxyanthranilate + 4 Oxygen <=> Cinnavalininate + 2 Superoxide + 2 Hydrogen peroxide + 2 H+ (R02670, EC 1.11.1.6). Catalysed by catalase: IE339_03040, IE339_12145, IE339_12160.
Nicotinate D-ribonucleotide <=> Nicotinate. Nicotinate D-ribonucleotide + Diphosphate + ADP + Orthophosphate <=> Nicotinate + 5-Phospho-alpha-D-ribose 1-diphosphate + ATP + H2O + H+ (R01724, EC 6.3.4.21). Catalysed by nicotinate phosphoribosyltransferase: IE339_07475, IE339_22405.
Nicotinate D-ribonucleotide <=> Nicotinate D-ribonucleoside. Nicotinate D-ribonucleotide + H2O <=> Nicotinate D-ribonucleoside + Orthophosphate (R03346, EC 3.1.3.5). Catalysed by 5'-nucleotidase: IE339_02215.
Nicotinate D-ribonucleoside <=> Nicotinate. Nicotinate D-ribonucleoside + Orthophosphate <=> Nicotinate + alpha-D-Ribose 1-phosphate + H+ (R02295, EC 2.4.2.1). Catalysed by purine-nucleoside phosphorylase: IE339_18285; purine-nucleoside phosphorylase: deoD.
NAD+ <=> NADP+. ATP + NAD+ <=> ADP + NADP+ (R00104, EC 2.7.1.23). Catalysed by NAD+ kinase: IE339_03940, IE339_20570.
NAD+ <=> Nicotinamide. NAD+ + Histone N6-acetyl-L-lysine + H2O <=> Nicotinamide + Histone-L-lysine + O-Acetyl-ADP-ribose + H+ (R10633, EC 2.3.1.286). Catalysed by NAD-dependent protein deacetylase/lipoamidase: IE339_07150.
NAD+ <=> Nicotinamide. NAD+ + Protein N6-acetyl-L-lysine + H2O <=> Nicotinamide + Protein lysine + O-Acetyl-ADP-ribose + H+ (R10634, EC 2.3.1.286). Catalysed by NAD-dependent protein deacetylase/lipoamidase: IE339_07150.
dGDP <=> dGTP. dGTP + Pyruvate <=> dGDP + Phosphoenolpyruvate (R01858, EC 2.7.1.40). Catalysed by pyruvate kinase: pyk.
dGDP <=> dGMP. ATP + dGMP <=> ADP + dGDP (R02090, EC 2.7.4.8). Catalysed by guanylate kinase: gmk.
dCDP <=> dCMP. ATP + dCMP <=> ADP + dCDP (R01665, EC 2.7.4.25). Catalysed by CMP/dCMP kinase: IE339_18000.
4-Methyl-2-oxopentanoate <=> L-Leucine. L-Leucine + H2O + NAD+ <=> 4-Methyl-2-oxopentanoate + Ammonia + NADH + H+ (R01088, EC 1.4.1.9). Catalysed by leucine dehydrogenase: IE339_18530.
Links Enzyme N6-(lipoyl)lysine + 4-Methyl-2-oxopentanoate and [Dihydrolipoyllysine-residue (2-methylpropanoyl)transferase] S-(3-methylbutanoyl)dihydrolipoyllysine. 4-Methyl-2-oxopentanoate + Enzyme N6-(lipoyl)lysine <=> [Dihydrolipoyllysine-residue (2-methylpropanoyl)transferase] S-(3-methylbutanoyl)dihydrolipoyllysine + CO2 (R01702, EC 1.2.4.4). Catalysed by 2-oxoisovalerate dehydrogenase E1 component subunit alpha: pdhA, IE339_18515; 2-oxoisovalerate dehydrogenase E1 component subunit beta: IE339_04030, IE339_18510.
L-Alanine <=> Pyruvate. L-Alanine + NAD+ + H2O <=> Pyruvate + Ammonia + NADH + H+ (R00396, EC 1.4.1.1). Catalysed by alanine dehydrogenase: ald (IE339_20500), ald (IE339_23065).
L-Alanine <=> D-Alanine (R00401, EC 5.1.1.1). Catalysed by alanine racemase: alr (IE339_01165).
2,3-Dihydroxytoluene <=> 2-Hydroxy-6-keto-2,4-heptadienoate. 2,3-Dihydroxytoluene + Oxygen <=> 2-Hydroxy-6-keto-2,4-heptadienoate (R04089, EC 1.13.11.2). Catalysed by catechol 2,3-dioxygenase: IE339_15435.
Formate <=> CO2. Formate + NAD+ <=> H+ + CO2 + NADH (R00519, EC 1.17.1.9). Catalysed by formate dehydrogenase major subunit: fdhF (IE339_15555), fdhF (IE339_15580).
Formate <=> Oxalate. Oxalate <=> Formate + CO2 (R00522, EC 4.1.1.2). Catalysed by oxalate decarboxylase: IE339_06265.
N(omega)-Hydroxyarginine <=> Nitric oxide. 2 N(omega)-Hydroxyarginine + Reduced flavodoxin + 2 Oxygen <=> 2 L-Citrulline + 2 Nitric oxide + Oxidized flavodoxin + 2 H2O (R11713, EC 1.14.14.47). Catalysed by nitric-oxide synthase, bacterial: IE339_02295.
D-Arginine <=> 5-Guanidino-2-oxopentanoate. D-Arginine + 2-Oxo acid <=> 5-Guanidino-2-oxopentanoate + D-Amino acid (R02924, EC 2.6.1.21). Catalysed by D-alanine transaminase: IE339_06930.
L-Arginine <=> N(omega)-Hydroxyarginine. 2 L-Arginine + 2 Reduced flavodoxin + 2 Oxygen <=> 2 N(omega)-Hydroxyarginine + 2 Oxidized flavodoxin + 2 H2O (R11712, EC 1.14.14.47). Catalysed by nitric-oxide synthase, bacterial: IE339_02295.
L-Citrulline <=> L-Arginine. 2 L-Arginine + 3 Reduced flavodoxin + 4 Oxygen <=> 2 L-Citrulline + 2 Nitric oxide + 3 Oxidized flavodoxin + 4 H2O (R11711, EC 1.14.14.47). Catalysed by nitric-oxide synthase, bacterial: IE339_02295.
Indole <=> L-Tryptophan. L-Serine + Indole <=> L-Tryptophan + H2O (R00674, EC 4.2.1.20). Catalysed by tryptophan synthase alpha chain: IE339_17875; tryptophan synthase beta chain: trpB.
Pyridoxamine phosphate <=> Pyridoxamine. ATP + Pyridoxamine <=> ADP + Pyridoxamine phosphate (R02493, EC 2.7.1.35). Catalysed by pyridoxine kinase: pdxK.
D-Glucono-1,5-lactone <=> beta-D-Glucose. beta-D-Glucose + NAD+ <=> D-Glucono-1,5-lactone + NADH + H+ (R01520, EC 1.1.1.47). Catalysed by glucose 1-dehydrogenase: IE339_13130, IE339_13345, IE339_22080.
D-Glucono-1,5-lactone <=> beta-D-Glucose. beta-D-Glucose + NADP+ <=> D-Glucono-1,5-lactone + NADPH + H+ (R01521, EC 1.1.1.47). Catalysed by glucose 1-dehydrogenase: IE339_13130, IE339_13345, IE339_22080.
D-Gluconic acid <=> 6-Phospho-D-gluconate. ATP + D-Gluconic acid <=> ADP + 6-Phospho-D-gluconate (R01737, EC 2.7.1.12). Catalysed by gluconokinase: gntK (IE339_16095), gntK (IE339_23175).
O-Phospho-L-serine <=> L-Cysteine. O-Phospho-L-serine + Hydrogen sulfide <=> L-Cysteine + Orthophosphate (R07274, EC 2.5.1.47). Catalysed by cysteine synthase: cysK.
Thiamine <=> 5-(2-Hydroxyethyl)-4-methylthiazole + 4-Amino-5-hydroxymethyl-2-methylpyrimidine. Thiamine + H2O <=> 4-Amino-5-hydroxymethyl-2-methylpyrimidine + 5-(2-Hydroxyethyl)-4-methylthiazole + H+ (R02133, EC 3.5.99.2). Catalysed by thiaminase (transcriptional activator TenA): tenA (IE339_01045).
4-Amino-5-aminomethyl-2-methylpyrimidine <=> 4-Amino-5-hydroxymethyl-2-methylpyrimidine. 4-Amino-5-aminomethyl-2-methylpyrimidine + H2O <=> 4-Amino-5-hydroxymethyl-2-methylpyrimidine + Ammonia (R09993, EC 3.5.99.2). Catalysed by thiaminase (transcriptional activator TenA): tenA.
Thymine <=> Thymidine. Thymidine + Orthophosphate <=> Thymine + 2-Deoxy-D-ribose 1-phosphate (R01570, EC 2.4.2.2). Catalysed by pyrimidine-nucleoside phosphorylase: IE339_18280.
Thymidine <=> dTMP. ATP + Thymidine <=> ADP + dTMP (R01567, EC 2.7.1.21). Catalysed by thymidine kinase: IE339_22840.
dTTP <=> dTMP. dTTP + H2O <=> dTMP + Diphosphate (R11323, EC 3.6.1.-). Catalysed by nucleoside triphosphate pyrophosphatase: maf.
Thymidine <=> dTMP. dTMP + H2O <=> Thymidine + Orthophosphate (R01569, EC 3.1.3.5). Catalysed by 5'-nucleotidase: IE339_02215.
3-Hydroxypimeloyl-CoA <=> 3-Oxopimeloyl-CoA. 3-Hydroxypimeloyl-CoA + NAD+ <=> 3-Oxopimeloyl-CoA + NADH + H+ (R05305, EC 1.1.1.35). Catalysed by 3-hydroxyacyl-CoA dehydrogenase: IE339_21685.
3-Oxopimeloyl-CoA <=> Glutaryl-CoA. 3-Oxopimeloyl-CoA + CoA <=> Glutaryl-CoA + Acetyl-CoA (R05586, EC 2.3.1.16). Catalysed by acetyl-CoA acyltransferase: IE339_15380, IE339_21680.
Biotin <=> Biotinyl-5'-AMP. ATP + Biotin <=> Diphosphate + Biotinyl-5'-AMP (R01074, EC 6.3.4.15). Catalysed by BirA family transcriptional regulator, biotin operon repressor / biotin---[acetyl-CoA-carboxylase] ligase: IE339_05785.
Biotinyl-5'-AMP <=> Holo-[carboxylase]. Biotinyl-5'-AMP + Apo-[carboxylase] <=> AMP + Holo-[carboxylase] (R05145, EC 6.3.4.15). Catalysed by BirA family transcriptional regulator, biotin operon repressor / biotin---[acetyl-CoA-carboxylase] ligase: IE339_05785.
HCO3- <=> CO2. HCO3- + H+ <=> CO2 + H2O (R10092, EC 4.2.1.1). Catalysed by carbonic anhydrase: IE339_04310, IE339_20990; carbonic anhydrase: IE339_04005, IE339_20900.
Starch <=> Dextrin. Starch <=> Dextrin + Maltose (R02112, EC 3.2.1.1, 3.2.1.133). Catalysed by alpha-amylase: amyS (IE339_12100), IE339_23215; cyclomaltodextrinase / maltogenic alpha-amylase / neopullulanase: IE339_06125.
Cyclomaltodextrin <=> Maltodextrin. Cyclomaltodextrin + H2O <=> Maltodextrin (R03122, EC 3.2.1.54). Catalysed by cyclomaltodextrinase / maltogenic alpha-amylase / neopullulanase: IE339_06125.
Maltodextrin <=> Maltose. Maltodextrin + H2O <=> Maltose (R11262, EC 3.2.1.1, 3.2.1.133). Catalysed by alpha-amylase: amyS, IE339_23215; cyclomaltodextrinase / maltogenic alpha-amylase / neopullulanase: IE339_06125.
Maltose <=> D-Glucose. Maltose + H2O <=> 2 D-Glucose (R00028, EC 3.2.1.20). Catalysed by alpha-glucosidase: IE339_02960, IE339_06425.
S-Adenosyl-L-homocysteine <=> S-Inosyl-L-homocysteine. S-Adenosyl-L-homocysteine + H2O <=> S-Inosyl-L-homocysteine + Ammonia (R00193, EC 3.5.4.28). Catalysed by 5-methylthioadenosine/S-adenosylhomocysteine deaminase: IE339_12870.
Tetrahydrobiopterin <=> 7,8-Dihydrobiopterin. Tetrahydrobiopterin + NADP+ <=> 7,8-Dihydrobiopterin + NADPH + H+ (R11765, EC 1.5.1.3). Catalysed by dihydrofolate reductase: folA.
Naringenin <=> Naringenin 7-O-beta-D-glucoside. Naringenin 7-O-beta-D-glucoside + H2O <=> Naringenin + beta-D-Glucose (R13081, EC 3.2.1.21). Catalysed by beta-glucosidase: IE339_01825.
L-2,4-Diaminobutanoate <=> 1,3-Diaminopropane. L-2,4-Diaminobutanoate <=> 1,3-Diaminopropane + CO2 (R07650, EC 4.1.1.86). Catalysed by L-2,4-diaminobutyrate decarboxylase: IE339_15230.
(S)-4-Hydroxymandelonitrile <=> Dhurrin. Dhurrin + H2O <=> (S)-4-Hydroxymandelonitrile + beta-D-Glucose (R10035, EC 3.2.1.21). Catalysed by beta-glucosidase: IE339_01825.
Reduced FMN <=> FMN. Reduced FMN + NADP+ <=> FMN + NADPH + H+ (R05706, EC 1.5.1.38). Catalysed by FMN reductase (NADPH): nfsA (IE339_11600).
Reduced FMN <=> Dimethylbenzimidazole. Reduced FMN + Oxygen <=> Dimethylbenzimidazole + D-Erythrose 4-phosphate + H2O (R09083, EC 1.13.11.79). Catalysed by 5,6-dimethylbenzimidazole synthase: bluB (IE339_08670).
Molybdoenzyme molybdenum cofactor <=> Guanylyl molybdenum cofactor. Molybdoenzyme molybdenum cofactor + GTP <=> Guanylyl molybdenum cofactor + Diphosphate (R11581, EC 2.7.7.77). Catalysed by molybdenum cofactor guanylyltransferase: IE339_18880.
Molybdoenzyme molybdenum cofactor <=> Cytidylyl molybdenum cofactor. Molybdoenzyme molybdenum cofactor + CTP <=> Cytidylyl molybdenum cofactor + Diphosphate (R11582, EC 2.7.7.76). Catalysed by molybdenum cofactor cytidylyltransferase: IE339_07325.
5-Oxoproline <=> L-Glutamate. ATP + 5-Oxoproline + 2 H2O <=> ADP + Orthophosphate + L-Glutamate (R00251, EC 3.5.2.9). Catalysed by 5-oxoprolinase (ATP-hydrolysing) subunit A: IE339_04395.
Propanoate <=> Propanoyl-CoA. ATP + Propanoate + CoA <=> AMP + Diphosphate + Propanoyl-CoA (R00925, EC 6.2.1.1). Catalysed by acetyl-CoA synthetase: IE339_06060, acsA.
Propanoate <=> Propanoyl phosphate. ATP + Propanoate <=> ADP + Propanoyl phosphate (R01353, EC 2.7.2.1). Catalysed by acetate kinase: IE339_20535.
D-Tagatose 6-phosphate <=> D-Tagatose 1,6-bisphosphate. D-Tagatose 6-phosphate + ATP <=> D-Tagatose 1,6-bisphosphate + ADP (R03236, EC 2.7.1.11). Catalysed by 6-phosphofructokinase 1: pfkA.
D-Tagatose 6-phosphate <=> D-Tagatose 1,6-bisphosphate. CTP + D-Tagatose 6-phosphate <=> CDP + D-Tagatose 1,6-bisphosphate (R03237, EC 2.7.1.11). Catalysed by 6-phosphofructokinase 1: pfkA.
D-Tagatose 6-phosphate <=> D-Tagatose 1,6-bisphosphate. UTP + D-Tagatose 6-phosphate <=> UDP + D-Tagatose 1,6-bisphosphate (R03238, EC 2.7.1.11). Catalysed by 6-phosphofructokinase 1: pfkA.
D-Tagatose 6-phosphate <=> D-Tagatose 1,6-bisphosphate. ITP + D-Tagatose 6-phosphate <=> IDP + D-Tagatose 1,6-bisphosphate (R03239, EC 2.7.1.11). Catalysed by 6-phosphofructokinase 1: pfkA.
myo-Inositol 4-phosphate <=> myo-Inositol. myo-Inositol 4-phosphate + H2O <=> myo-Inositol + Orthophosphate (R01186, EC 3.1.3.25). Catalysed by myo-inositol-1(or 4)-monophosphatase: IE339_05605.
4-Aminobutyraldehyde <=> 4-Aminobutanoate. 4-Aminobutyraldehyde + NADP+ + H2O <=> 4-Aminobutanoate + NADPH + H+ (R01986, EC 1.2.1.3). Catalysed by aldehyde dehydrogenase (NAD+): IE339_03985, IE339_06995, IE339_12635, IE339_16350.
4-Aminobutyraldehyde <=> 4-Aminobutanoate. 4-Aminobutyraldehyde + NAD+ + H2O <=> 4-Aminobutanoate + NADH + H+ (R02549, EC 1.2.1.3). Catalysed by aldehyde dehydrogenase (NAD+): IE339_03985, IE339_06995, IE339_12635, IE339_16350.
Putrescine <=> N-Acetylputrescine. Acetyl-CoA + Putrescine <=> CoA + N-Acetylputrescine (R01154, EC 2.3.1.57). Catalysed by diamine N-acetyltransferase: IE339_14190, IE339_14220.
5-Hydroxy-N-formylkynurenine <=> 5-Hydroxykynurenine. 5-Hydroxy-N-formylkynurenine + H2O <=> 5-Hydroxykynurenine + Formate (R04911, EC 3.5.1.9). Catalysed by arylformamidase: kynB.
Creatinine <=> N-Methylhydantoin. Creatinine + H2O <=> N-Methylhydantoin + Ammonia (R02922, EC 3.5.4.21). Catalysed by cytosine/creatinine deaminase: IE339_04425.
L-Glutamate 5-semialdehyde <=> L-Glutamate. L-Glutamate 5-semialdehyde + NAD+ + H2O <=> L-Glutamate + NADH + H+ (R00245, EC 1.2.1.88). Catalysed by 1-pyrroline-5-carboxylate dehydrogenase: pruA.
3'-Phosphoadenylyl sulfate <=> Adenylyl sulfate. 3'-Phosphoadenylyl sulfate + H2O <=> Adenylyl sulfate + Orthophosphate (R00508, EC 3.1.3.7). Catalysed by bifunctional oligoribonuclease and PAP phosphatase NrnA: IE339_20475.
Galactitol <=> Galactitol 1-phosphate. Galactitol + Protein N(pi)-phospho-L-histidine <=> Galactitol 1-phosphate + Protein histidine (R05570, EC 2.7.1.200). Catalysed by galactitol PTS system EIIC component: IE339_10125.
Lactose <=> alpha-D-Glucose + D-Galactose. Lactose + H2O <=> alpha-D-Glucose + D-Galactose (R01678, EC 3.2.1.23). Catalysed by beta-galactosidase: IE339_10675.
Raffinose <=> Sucrose. Raffinose + H2O <=> D-Galactose + Sucrose (R01103, EC 3.2.1.22). Catalysed by alpha-galactosidase: IE339_02175.
Melibiose <=> D-Glucose. Melibiose + H2O <=> D-Galactose + D-Glucose (R01101, EC 3.2.1.22). Catalysed by alpha-galactosidase: IE339_02175.
D-Gal alpha 1->6D-Gal alpha 1->6D-Glucose <=> D-Galactose. D-Gal alpha 1->6D-Gal alpha 1->6D-Glucose + H2O <=> D-Galactose + Melibiose (R05549, EC 3.2.1.22). Catalysed by alpha-galactosidase: IE339_02175.
Raffinose <=> Stachyose. Stachyose + H2O <=> Raffinose + D-Galactose (R03634, EC 3.2.1.22). Catalysed by alpha-galactosidase: IE339_02175.
sn-Glycerol 3-phosphate <=> Glycerone phosphate. sn-Glycerol 3-phosphate + NAD+ <=> Glycerone phosphate + NADH + H+ (R00842, EC 1.1.1.94). Catalysed by glycerol-3-phosphate dehydrogenase (NAD(P)+): IE339_17965.
sn-Glycerol 3-phosphate <=> Glycerone phosphate. sn-Glycerol 3-phosphate + NADP+ <=> Glycerone phosphate + NADPH + H+ (R00844, EC 1.1.1.94). Catalysed by glycerol-3-phosphate dehydrogenase (NAD(P)+): IE339_17965.
sn-Glycerol 3-phosphate <=> Glycerol. ATP + Glycerol <=> ADP + sn-Glycerol 3-phosphate (R00847, EC 2.7.1.30). Catalysed by glycerol kinase: glpK (IE339_03000).
sn-Glycerol 3-phosphate <=> Glycerone phosphate. sn-Glycerol 3-phosphate + FAD <=> Glycerone phosphate + FADH2 (R00848, EC 1.1.5.3). Catalysed by glycerol-3-phosphate dehydrogenase: IE339_03005.
sn-Glycerol 3-phosphate <=> 1-Acyl-sn-glycerol 3-phosphate. Acyl phosphate + sn-Glycerol 3-phosphate <=> 1-Acyl-sn-glycerol 3-phosphate + Orthophosphate (R12241, EC 2.3.1.275). Catalysed by acyl phosphate:glycerol-3-phosphate acyltransferase: plsY (IE339_11185).
1,2-Diacyl-sn-glycerol <=> Phosphatidate. ATP + 1,2-Diacyl-sn-glycerol <=> ADP + Phosphatidate (R02240, EC 2.7.1.107). Catalysed by diacylglycerol kinase (ATP): IE339_01610.
1,2-Diacyl-sn-glycerol <=> 3-D-Glucosyl-1,2-diacylglycerol. UDP-glucose + 1,2-Diacyl-sn-glycerol <=> UDP + 3-D-Glucosyl-1,2-diacylglycerol (R02689, EC 2.4.1.315). Catalysed by processive 1,2-diacylglycerol beta-glucosyltransferase: IE339_10400.
3-D-Glucosyl-1,2-diacylglycerol <=> Diglucosyldiacylglycerol. 3-D-Glucosyl-1,2-diacylglycerol + UDP-glucose <=> Diglucosyldiacylglycerol + UDP (R04377, EC 2.4.1.315). Catalysed by processive 1,2-diacylglycerol beta-glucosyltransferase: IE339_10400.
Diglucosyldiacylglycerol <=> Glycerophosphoglycoglycerolipid. Phosphatidylglycerol + Diglucosyldiacylglycerol <=> 1,2-Diacyl-sn-glycerol + Glycerophosphoglycoglycerolipid (R05081, EC 2.7.8.20). Catalysed by lipoteichoic acid synthase: IE339_15720, IE339_18855, IE339_20100.
